iECD_1391 (pascalaldo/bigg_models_data): Citric Acid Cycle
Organism: an organism or community that the file does not name
14 reactions and 21 genes.
The model file names no subsystems; reactions are grouped by the subsystem or pathway that their identifiers have in BiGG, VMH, KEGG or MetaCyc, so a group may be only a fragment of its pathway.

1. fumarate reductase (FRD3), EC 1.3.99.1
   2-Demethylmenaquinol 8 + Fumarate => 2-Demethylmenaquinone 8 + Succinate  (cytosol)
   Genes: ECD_04023 and ECD_04024 and ECD_04025 and ECD_04026

2. succinyl-CoA synthetase (ADP-forming) (SUCOAS), EC 6.2.1.5
   ATP + CoA + Succinate <=> ADP + Phosphate + Succinyl-CoA  (cytosol)
   Genes: ECD_00687 and ECD_00688

3. fumarase (FUM), EC 4.2.1.2
   Fumarate + H2O <=> L-Malate  (cytosol)
   Genes: ECD_01581 or ECD_01580

4. malate dehydrogenase (MDH), EC 1.1.1.299, 1.1.1.37
   L-Malate + NAD+ <=> H+ + NADH + Oxaloacetate  (cytosol)
   Genes: ECD_03096

5. citrate synthase (CS), EC 2.3.3.1, 2.3.3.16, 2.3.3.3
   Acetyl-CoA + H2O + Oxaloacetate => Citrate + CoA + H+  (cytosol)
   Genes: ECD_00680

6. aconitase (half-reaction A, Citrate hydro-lyase) (ACONTa), EC 4.2.1.3
   Citrate <=> cis-Aconitate + H2O  (cytosol)
   Genes: ECD_00117 or ECD_01253

7. aconitase (half-reaction B, Isocitrate hydro-lyase) (ACONTb), EC 4.2.1.3
   cis-Aconitate + H2O <=> Isocitrate  (cytosol)
   Genes: ECD_00117 or ECD_01253

8. isocitrate dehydrogenase (NADP) (ICDHyr), EC 1.1.1.42
   Isocitrate + NADP+ <=> 2-Oxoglutarate + CO2 + NADPH  (cytosol)
   Genes: ECD_01134

9. 2-Oxogluterate dehydrogenase (AKGDH), EC 1.2.1.52, 1.2.4.2, 1.8.1.4
   2-Oxoglutarate + CoA + NAD+ => CO2 + NADH + Succinyl-CoA  (cytosol)
   Genes: ECD_00115 and ECD_00685 and ECD_00686

10. Citrate lyase (CITL), EC 4.1.3.6
   Citrate => Acetate + Oxaloacetate  (cytosol)
   Genes: (ECD_00583 and ECD_00584 and ECD_00585) and ECD_00582

11. malate oxidase (MOX), EC 1.1.5.4
   L-Malate + O2 <=> Hydrogen peroxide + Oxaloacetate  (cytosol)

12. Malate dehydrogenase (ubiquinone 8 as acceptor) (MDH2)
   L-Malate + Ubiquinone-8 => Oxaloacetate + Ubiquinol-8  (cytosol)
   Genes: ECD_02137

13. Malate dehydrogenase (menaquinone 8 as acceptor) (MDH3)
   L-Malate + Menaquinone 8 => Menaquinol 8 + Oxaloacetate  (cytosol)
   Genes: ECD_02137

14. fumarate reductase (FRD2)
   Fumarate + Menaquinol 8 => Menaquinone 8 + Succinate  (cytosol)
   Genes: ECD_04023 and ECD_04024 and ECD_04025 and ECD_04026

Genes: ECD_00117, ECD_01253, ECD_00115, ECD_00685, ECD_00686, ECD_00583, ECD_00584, ECD_00585, ECD_00582, ECD_00680, ECD_04023, ECD_04024, ECD_04025, ECD_04026, ECD_01581, ECD_01580, ECD_01134, ECD_03096, ECD_02137, ECD_00687, ECD_00688